Eubacterium_rectale_M104_1_fna_assembly_RAST_fbamodel_SEED_model (hzauzqy/Exogenous-Nutrients): Exchange and demand reactions
Organism: an organism or community that the file does not name
113 reactions.

Boundary reactions, cytosol_0, both ways: 4-5-dihydroxy-2-3-pentanedione; Biomass.
Boundary reactions, extracellular_0, both ways: Galactose; Pb; L-alanylglycine; ala-L-Thr-L; ala-L-glu-L; Salicin; L-Proline; Na+; Cd2+; LACT; Cbl; GLUM; D-Fructose; L-Glutamate; H+; Ca2+; Cu2+; D-Mannitol; chromate; Cys-Gly; NH3; L-Arginine; Ornithine; Maltose; K+; Gly-Met; Phosphate; L-Methionine; Zn2+; ala-L-asp-L; Sucrose; Melibiose; Dulcose; Gly-Phe; Spermidine; Xylose; N-Acetyl-D-glucosamine; L-Alanine; Gly-Cys; Ursin; Putrescine; XAN; Gly-Gln; Riboflavin; L-Arabinose; Sorbitol; Vitamin B12r; D-Alanine; Glycine; Mg; D-Mannose; Fe2+; Gly-Tyr; Sulfate; fe3; Co2+; Hg2+; Ala-Leu; gly-asp-L; D-Glucose; TRHL; gly-pro-L; H2S2O3; Gly-Leu; BIOT; O2; Vitamin B12; gly-glu-L; Ala-Gln; Uracil; met-L-ala-L; gly-asn-L; Methanol; Ala-His; CELB; Calomide; Ala-Ala; Enterobactin; Fe-enterochlin; CO2; Methane; H2; H2O; L-Phenylalanine; L-Isoleucine; L-Glutamine; L-Valine; Thiamin; L-Asparagine; Niacin; L-Aspartate; L-Tryptophan; L-Serine; L-Leucine; Pyridoxal; L-Histidine; L-Cysteine; L-Tyrosine; PAN; Heme; Folate; L-Threonine; S-Adenosyl-L-methionine; L-Lysine; Ethanol; Acetate; TTP; Mn2+; Cl-; 1,2-Diacyl-sn-glycerol dioctadecanoyl; 5-Aminolevulinate.